One subsystem of Zm_model_april_27_anaerobic_GF_2026 (nnguyen3/Zmobilis-OptKnock), a genome-scale metabolic model of Zymomonas mobilis subsp. mobilis ZM4 = ATCC 31821: 9 reactions and 10 genes.

reaction | equation | compartment | EC | gene rule | PMID
Fumarate reductase | Fumarate + Menaquinol 8 -> Succinate + Menaquinone 8 | cytosol | - | ZMO1_ZMO0144 | -
Succinyl-CoA synthetase (ADP-forming) | ATP + Succinate + Coenzyme A <-> ADP + Phosphate + Succinyl-CoA | cytosol | 6.2.1.5 | ZMO1_ZMO0567 and ZMO1_ZMO1481 | -
Fumarate reductase | Fumarate + 2-Demethylmenaquinol 8 -> 2-Demethylmenaquinone 8 + Succinate | cytosol | 1.3.99.1 | ZMO1_ZMO0144 | -
Fumarase | Fumarate + H2O <-> L-Malate | cytosol | 4.2.1.2 | ZMO1_ZMO1307 | -
Citrate synthase | Acetyl-CoA + H2O + Oxaloacetate -> H+ + Citrate + Coenzyme A | cytosol | 2.3.3.1, 2.3.3.16, 2.3.3.3 | ZMO1_ZMO1963 | -
Citrate lyase | Citrate -> Acetate + Oxaloacetate | cytosol | 4.1.3.6 | ZMO1_ZMO048 | -
Aconitase (half-reaction A, Citrate hydro-lyase) | Citrate <-> H2O + Cis-Aconitate | cytosol | 4.2.1.3 | ZMO1_ZMO0105 or ZMO1_ZMO0543 or ZMO1_ZMO0105 or ZMO1_ZMO0543 | -
Aconitase (half-reaction B, Isocitrate hydro-lyase) | H2O + Cis-Aconitate <-> Isocitrate | cytosol | 4.2.1.3 | ZMO1_ZMO0105 or ZMO1_ZMO0543 or ZMO1_ZMO0105 or ZMO1_ZMO0543 | -
Isocitrate dehydrogenase (NADP) | Nicotinamide adenine dinucleotide phosphate + Isocitrate <-> 2-Oxoglutarate + Nicotinamide adenine dinucleotide phosphate - reduced + CO2 | cytosol | 1.1.1.42 | ZMO1_ZMO0677 or ZMO1_ZMO0544 | -

Subsystem: Citric Acid Cycle